One subsystem of AGORA2 Lachnoclostridium nov ERR2230151, a genome-scale metabolic model of Lachnoclostridium nov ERR2230151, version 2.01: 25 reactions and 15 genes.
Reactions are grouped by the subsystem they have in other AGORA2 strains.

- ATP + Cobinamide + H+ ⇌ Adenosyl cobinamide + triphosphate(5-) in the cytoplasm. Cobinamide adenyltransferase (EC 2.5.1.17), encoded by ERR2230151.contigs.RAST.CDS.4010 or ERR2230151.contigs.RAST.CDS.2301.
- Adenosyl cobinamide + ATP → Adenosyl cobinamide phosphate + ADP + H+ in the cytoplasm. Adenosyl cobinamide kinase (EC 2.7.1.156), encoded by ERR2230151.contigs.RAST.CDS.4236.
- Adenosyl cobinamide phosphate + GTP + H+ → Adenosine-GDP-cobinamide + Diphosphate in the cytoplasm. Adenosyl cobinamide phosphate guanyltransferase (EC 2.7.1.156), encoded by ERR2230151.contigs.RAST.CDS.4236.
- Adenosine-GDP-cobinamide + N1-(alpha-D-ribosyl)-5,6-dimethylbenzimidazole → Adenosylcobalamin + GMP + H+ in the cytoplasm. Adenosylcobalamin 5-phosphate synthase (EC 3.1.3.73), encoded by ERR2230151.contigs.RAST.CDS.4197.
- Adenosyl cobinamide + GTP → Adenosyl cobinamide phosphate + GDP + H+ in the cytoplasm. Adenosyl cobinamide kinase (GTP) (EC 2.7.1.156), encoded by ERR2230151.contigs.RAST.CDS.4236.
- cobalt-precorrin 8 ⇌ Cobyrinate in the cytoplasm. precorrin-8X methylmutase (EC 5.4.1.2), encoded by ERR2230151.contigs.RAST.CDS.4192.
- 2 ATP + Cobyrinate + 2 L-glutamine + H2O → 2 ADP + Cob(II)yrinate a,c diamide + 2 L-glutamate + H+ + Diphosphate in the cytoplasm. Cob(II)yrinate a,c-diamide synthase (glutamine-hydrolysing) (EC 6.3.1.-), encoded by ERR2230151.contigs.RAST.CDS.2604.
- 2 S-Adenosyl-L-methionine + Coproporphyrinogen III → 2 CO2 + 2 5-Deoxyadenosine + 2 L-methionine + Protoporphyrinogen IX in the cytoplasm. Oxygen Independent coproporphyrinogen-III oxidase (EC 1.3.99.22), no gene assigned.
- ATP + Cob(I)yrinate a,c diamide + H+ → Adenosyl cobyrinate diamide + triphosphate(5-) in the cytoplasm. cob(I)yrinic acid a,c-diamide adenosyltransferase (EC 2.5.1.17), encoded by ERR2230151.contigs.RAST.CDS.4010 or ERR2230151.contigs.RAST.CDS.2301.
- Adenosyl cobyrinate diamide + 4 ATP + 4 L-glutamine + 4 H2O → adenosyl-cobyric acid + 4 ADP + 4 L-glutamate + 4 H+ + 4 phosphate in the cytoplasm. adenosylcobyric acid synthase (glutamine-hydrolysing) (EC 6.3.5.10), encoded by ERR2230151.contigs.RAST.CDS.4193.
- adenosyl-cobyric acid + 1-Aminopropan-2-ol + ATP → Adenosyl cobinamide + ADP + H+ + phosphate in the cytoplasm. adenosylcobinamide-phosphate synthase (EC 6.3.1.10), encoded by ERR2230151.contigs.RAST.CDS.4195.
- adenosyl-cobyric acid + D-1-Aminopropan-2-ol O-phosphate + ATP → Adenosyl cobinamide phosphate + ADP + H+ + phosphate in the cytoplasm. adenosylcobinamide-phosphate synthase (EC 6.3.1.10), encoded by ERR2230151.contigs.RAST.CDS.4195.
- S-Adenosyl-L-methionine + Precorrin 3B → S-Adenosyl-L-homocysteine + 3 H+ + Precorrin 4 in the cytoplasm. precorrin-3B C17-methyltransferase (EC 2.1.1.131), encoded by ERR2230151.contigs.RAST.CDS.4242.
- S-Adenosyl-L-methionine + Precorrin 1 ⇌ S-Adenosyl-L-homocysteine + dihydrosirohydrochlorin in the cytoplasm. S adenosyl L methionine precorrin 1 C methyltransferase, encoded by ERR2230151.contigs.RAST.CDS.3622.
- S-Adenosyl-L-methionine + Uroporphyrinogen III ⇌ S-Adenosyl-L-homocysteine + H+ + Precorrin 1 in the cytoplasm. S adenosyl L methionine uroporphyrinogen III C methyltransferase, encoded by ERR2230151.contigs.RAST.CDS.3622.
- S-Adenosyl-L-methionine + dihydrosirohydrochlorin → S-Adenosyl-L-homocysteine + H+ + Precorrin 3 A in the cytoplasm. precorrin-2 C20-methyltransferase (EC 2.1.1.130), encoded by ERR2230151.contigs.RAST.CDS.4245.
- S-Adenosyl-L-methionine + Precorrin 4 → S-Adenosyl-L-homocysteine + H+ + Precorrin 5 in the cytoplasm. precorrin-4 C11-methyltransferase (EC 2.1.1.133), encoded by ERR2230151.contigs.RAST.CDS.4244.
- H+ + Precorrin 8 → Hydrogenobyrinate in the cytoplasm. precorrin-8X methylmutase (EC 5.4.1.2), encoded by ERR2230151.contigs.RAST.CDS.4192.
- 2 ATP + 2 L-glutamine + H2O + Hydrogenobyrinate → 2 ADP + 2 L-glutamate + H+ + Hydrogenobyrinate a,c diamide + Diphosphate in the cytoplasm. Hydrogenobyrinate  <=> Hydrogenobyrinate a,c diamide (EC 6.3.5.9, 6.3.5.11), encoded by ERR2230151.contigs.RAST.CDS.2604.
- N1-(5-Phospho-alpha-D-ribosyl)-5,6-dimethylbenzimidazole + H2O → phosphate + N1-(alpha-D-ribosyl)-5,6-dimethylbenzimidazole in the cytoplasm. alpha-ribazole 5-phosphate phosphatase (EC 3.1.3.-), encoded by ERR2230151.contigs.RAST.CDS.4119.
- Co2+ + sirohydrochlorin → cobalt-precorrin 2 + H+ in the cytoplasm. sirohydrochlorin cobaltochelatase, irreversible (EC 4.99.1.3), encoded by ERR2230151.contigs.RAST.CDS.1150.
- S-Adenosyl-L-methionine + cobalt-precorrin 2 → S-Adenosyl-L-homocysteine + cobalt-precorrin 3 + H+ in the cytoplasm. precorrin-2 C20-methyltransferase (EC 2.1.1.130), encoded by ERR2230151.contigs.RAST.CDS.4245.
- S-Adenosyl-L-methionine + cobalt-precorrin 3 → S-Adenosyl-L-homocysteine + cobalt-precorrin 4 in the cytoplasm. precorrin-3B C17-methyltransferase (EC 2.1.1.131), encoded by ERR2230151.contigs.RAST.CDS.4242.
- S-Adenosyl-L-methionine + cobalt-precorrin 4 → S-Adenosyl-L-homocysteine + cobalt-precorrin 5 + H+ in the cytoplasm. precorrin-4 C11-methyltransferase (EC 2.1.1.133), encoded by ERR2230151.contigs.RAST.CDS.4244.
- H+ + L-Threonine O-3-phosphate → D-1-Aminopropan-2-ol O-phosphate + CO2 in the cytoplasm. threonine-phosphate decarboxylase (EC 4.1.1.81), encoded by ERR2230151.contigs.RAST.CDS.4194.

Subsystem: Vitamin B12 metabolism